Propanoate metabolism in Clostridium pasteurianum DSM 525 = ATCC 6013
Subsystem of KBase model GCF_000807255.1, a genome-scale metabolic model of Clostridium pasteurianum DSM 525 = ATCC 6013. It holds 6 reactions and 10 genes.
The model file names no subsystems; reactions are grouped by the subsystem or pathway that their identifiers have in BiGG, VMH, KEGG or MetaCyc, so a group may be only a fragment of its pathway.

reaction | equation | compartment | EC | gene rule | PMID
rxn01709_c0: Propane-1,2-diol hydro-lyase | 1,2-Propanediol → H2O + Propanal | cytosol | 4.2.1.28 | CLPA_RS11085 or CLPA_RS11075 or CLPA_RS11080 | -
rxn04794_c0: propanoyl-CoA:formate C-propanoyltransferase | CoA + 2-Oxobutyrate ⇌ Formate + Propionyl-CoA | cytosol | 2.3.1.-, 2.3.1.54 | CLPA_RS00450 and CLPA_RS03915 and CLPA_RS03940 | -
rxn00670_c0: propanoyl-CoA:phosphate propanoyltransferase | Phosphate + Propionyl-CoA ⇌ CoA + Propionyl phosphate | cytosol | 2.3.1.-, 2.3.1.222, 2.3.1.8 | CLPA_RS10115 | -
rxn00985_c0: ATP:propanoate phosphotransferase | ATP + Propionate ⇌ ADP + Propionyl phosphate | cytosol | 2.7.2.1, 2.7.2.15 | CLPA_RS10110 | -
rxn00748_c0: glycerone-phosphate phosphate-lyase (methylglyoxal-forming) | Glycerone-phosphate → Phosphate + 2-Oxopropanal | cytosol | 4.2.3.3 | CLPA_RS06990 | -
rxn00990_c0: Acetoacetyl-CoA:acetate CoA-transferase | Acetate + Acetoacetyl-CoA ⇌ Acetyl-CoA + Acetoacetate | cytosol | 2.8.3.-, 2.8.3.8 | CLPA_RS05325 | -

Genes: CLPA_RS11085, CLPA_RS11075, CLPA_RS11080, CLPA_RS00450, CLPA_RS03915, CLPA_RS03940, CLPA_RS06990, CLPA_RS10115, CLPA_RS10110, CLPA_RS05325